Organism: Alistipes finegoldii DSM 17242
Category: Metabolite Pathway / Metabolic
Propagated by homology from SMP0000975

Summary:
The biosynthesis of a enterobacterial common antigen can begin with a di-trans,octa-cis-undecaprenyl phosphate interacts with a Uridine diphosphate-N-acetylglucosamine through undecaprenyl-phosphate α-N-acetylglucosaminyl transferase resulting in a N-acetyl-α-D-glucosaminyl-diphospho-ditrans,octacis-undecaprenol and a Uridine 5'-monophosphate. The N-acetyl-α-D-glucosaminyl-diphospho-ditrans,octacis-undecaprenol then reacts with an UDP-ManNAcA from the Amino sugar and nucleotide sugar metabolism pathway. This reaction is metabolized by a UDP-N-acetyl-D-mannosaminuronic acid transferase resulting in a uridine 5' diphosphate, a hydrogen ion and a Undecaprenyl N-acetyl-glucosaminyl-N-acetyl-mannosaminuronate-4-acetamido-4,6-dideoxy-D-galactose pyrophosphate. Glucose 1 phosphate can be metabolize by interacting with a hydrogen ion and a thymidine 5-triphosphate by either reacting with a dTDP-glucose pyrophosphorylase or a dTDP-glucose pyrophosphorylase 2 resulting in the release of a pyrophosphate and a dTDP-D-glucose. The latter compound is then dehydrated through an dTDP-glucose 4,6-dehydratase 2 resulting in water and dTDP-4-dehydro-6-deoxy-D-glucose. The latter compound interacts with L-glutamic acid through a dTDP-4-dehydro-6-deoxy-D-glucose transaminase resulting in the release of oxoglutaric acid and dTDP-thomosamine. The latter compound interacts with acetyl-coa through a dTDP-fucosamine acetyltransferase resulting in a Coenzyme A, a hydrogen Ion and a TDP-Fuc4NAc. Undecaprenyl N-acetyl-glucosaminyl-N-acetyl-mannosaminuronate-4-acetamido-4,6-dideoxy-D-galactose pyrophosphate then interacts with a TDP--Fuc4NAc through a 4-acetamido-4,6-dideoxy-D-galactose transferase resulting in a hydrogen ion, a dTDP and a Undecaprenyl N-acetyl-glucosaminyl-N-acetyl-mannosaminuronate-4-acetamido-4,6-dideoxy-D-galactose pyrophosphate. This compound is then transported through a protein wzxE into the periplasmic space so that it can be incorporated into the outer membrane.

Pathway: Secondary Metabolites: Enterobacterial Common Antigen Biosynthesis (SMP0645099)